One subsystem of Path2Models BMID000000141831, a genome-scale metabolic model of Saccharophagus degradans (strain 2-40 / ATCC 43961 / DSM 17024): 27 reactions and 49 genes.
The model assigns no subsystems; reactions are grouped by the KEGG pathway of their KEGG reaction, so a group may be only a fragment of its pathway. Arrows are two-way because the pipeline did not curate directions.

1. 5-phosphoribosylamine:diphosphate phospho-alpha-D-ribosyltransferase (glutamate-amidating), EC 2.4.2.14
   H2O + L-glutamine zwitterion + 5-phosphoribosyl diphosphate <-> diphosphate(3-) + 5-phosphonato-D-ribosylaminium(1-) + L-glutamate  (intracellular)
   Genes: purF or MetaCyc_GI2M_2074_MONOMER or MetaCyc_GI2M_2109_MONOMER

2. hydrogen-carbonate:L-glutamine amido-ligase (ADP-forming, carbamate-phosphorylating), EC 6.3.5.5
   H2O + 2 ATP + L-glutamine zwitterion + bicarbonate <-> 2 H(+) + carbamoyl phosphate(2-) + 2 ADP + L-glutamate + phosphate  (intracellular)
   Genes: carB or carA or MetaCyc_GI2M_2740_MONOMER or MetaCyc_GI2M_2741_MONOMER or MetaCyc_GI2M_2776_MONOMER or MetaCyc_GI2M_2775_MONOMER

3. carbamoyl-phosphate:L-aspartate carbamoyltransferase, EC 2.1.3.2
   H(+) + N-carbamoyl-L-aspartate(2-) + phosphate <-> carbamoyl phosphate(2-) + L-aspartate(1-)  (intracellular)
   Genes: SDE_RS12490 or MetaCyc_GI2M_2390_MONOMER or MetaCyc_GI2M_2423_MONOMER

4. IMP:L-aspartate ligase (GDP-forming), EC 6.3.4.4
   H(+) + IMP(2-) + L-aspartate(1-) + GTP <-> 2 H(+) + GDP(2-) + N(6)-(1,2-dicarboxylatoethyl)-AMP(4-) + phosphate  (intracellular)
   Genes: SDE_RS13930 or MetaCyc_GI2M_2706_MONOMER

5. N6-(1,2-dicarboxyethyl)AMP AMP-lyase (fumarate-forming), EC 4.3.2.2
   AMP + fumarate(2-) <-> N(6)-(1,2-dicarboxylatoethyl)-AMP(4-)  (intracellular)
   Genes: purB or MetaCyc_GI2M_1670_MONOMER or MetaCyc_GI2M_1703_MONOMER

6. L-aspartate:L-glutamine amido-ligase (AMP-forming), EC 6.3.5.4
   H2O + ATP + L-glutamine zwitterion + L-aspartate(1-) <-> H(+) + diphosphate(3-) + AMP + L-asparagine zwitterion + L-glutamate  (intracellular)
   Genes: asnB or SDE_RS14035 or gltB or MetaCyc_GI2M_146_MONOMER

7. L-aspartate:ammonia ligase (AMP-forming), EC 6.3.1.1, 6.3.5.4
   H(+) + diphosphate(3-) + AMP + L-asparagine zwitterion <-> NH4(+) + ATP + L-aspartate(1-)  (intracellular)
   Genes: asnB or MetaCyc_GI2M_146_MONOMER

8. L-Aspartic acid:oxygen oxidoreductase (deaminating), EC 1.4.3.15, 1.4.3.16, 1.4.3.2
   H2O + dioxygen + L-aspartate(1-) <-> NH4(+) + hydrogen peroxide + oxaloacetate  (intracellular)
   Genes: nadB

9. L-glutamate:NAD+ oxidoreductase (deaminating), EC 1.4.1.2, 1.4.1.3, 1.4.1.4
   H2O + NAD(+) + L-glutamate <-> H(+) + NADH(2-) + NH4(+) + 2-oxoglutarate  (intracellular)
   Genes: SDE_RS09150 or SDE_RS06470 or SDE_RS14035 or gltB or MetaCyc_GI2M_1778_MONOMER

10. L-Aspartate:2-oxoglutarate aminotransferase, EC 2.6.1.1
   oxaloacetate + L-glutamate <-> 2-oxoglutarate + L-aspartate(1-)  (intracellular)
   Genes: SDE_RS06470 or MetaCyc_GI2M_1250_MONOMER

11. L-Alanine:2-oxoglutarate aminotransferase, EC 2.6.1.2
   pyruvate + L-glutamate <-> 2-oxoglutarate + L-alanine zwitterion  (intracellular)
   Genes: SDE_RS06105

12. L-Glutamate:NADP+ oxidoreductase (transaminating), EC 1.4.1.13
   H(+) + 2-oxoglutarate + L-glutamine zwitterion + NADPH <-> NADP(+) + 2 L-glutamate  (intracellular)
   Genes: SDE_RS14035 or gltB or SDE_RS06470 or SDE_RS09150 or asnB or MetaCyc_GI2M_1943_MONOMER or MetaCyc_GI2M_2727_MONOMER or MetaCyc_GI2M_2728_MONOMER

13. L-glutamate:NAD+ oxidoreductase (transaminating), EC 1.4.1.14
   H(+) + NADH(2-) + 2-oxoglutarate + L-glutamine zwitterion <-> NAD(+) + 2 L-glutamate  (intracellular)
   Genes: SDE_RS14035 or gltB or SDE_RS06470 or SDE_RS09150 or asnB or MetaCyc_GI2M_1943_MONOMER

14. L-Glutamate:ammonia ligase (ADP-forming), EC 6.3.1.2
   H(+) + L-glutamine zwitterion + ADP + phosphate <-> NH4(+) + ATP + L-glutamate  (intracellular)
   Genes: glnA or SDE_RS15000 or MetaCyc_GI2M_506_MONOMER

15. L-Glutamine amidohydrolase, EC 1.4.1.13, 1.4.7.1, 3.5.1.2, 3.5.1.38, 4.3.3.6, 6.3.5.4, 6.3.5.5
   H2O + L-glutamine zwitterion <-> NH4(+) + L-glutamate  (intracellular)
   Genes: SDE_RS15000 or glnA or MetaCyc_GI2M_1943_MONOMER or MetaCyc_GI2M_2740_MONOMER or MetaCyc_GI2M_2741_MONOMER or MetaCyc_GI2M_2776_MONOMER or MetaCyc_GI2M_146_MONOMER or MetaCyc_GI2M_2727_MONOMER or MetaCyc_GI2M_2728_MONOMER or MetaCyc_GI2M_2775_MONOMER or MetaCyc_GI2M_2915_MONOMER

16. L-glutamine:D-fructose-6-phosphate isomerase (deaminating), EC 2.6.1.16
   L-glutamine zwitterion + beta-D-fructofuranose 6-phosphate(2-) <-> 2-ammonio-2-deoxy-D-glucopyranose 6-phosphate(1-) + L-glutamate  (intracellular)
   Genes: SDE_RS15930 or glmS or cobB or MetaCyc_GI2M_3089_MONOMER or MetaCyc_GI2M_3998_MONOMER

17. L-Glutamate:NADP+ oxidoreductase (deaminating), EC 1.4.1.13, 1.4.1.2, 1.4.1.3, 1.4.1.4
   H2O + NADP(+) + L-glutamate <-> H(+) + NH4(+) + 2-oxoglutarate + NADPH  (intracellular)
   Genes: SDE_RS06470 or SDE_RS09150 or SDE_RS14035 or gltB or MetaCyc_GI2M_1943_MONOMER or MetaCyc_GI2M_2727_MONOMER or MetaCyc_GI2M_2728_MONOMER

18. 4-aminobutanoate:2-oxoglutarate aminotransferase, EC 2.6.1.19
   4-oxobutanoate + L-glutamate <-> 4-aminobutanoate + 2-oxoglutarate  (intracellular)
   Genes: MetaCyc_GI2M_1672_MONOMER

19. L-Asparagine amidohydrolase, EC 3.5.1.1, 3.5.1.38, 3.5.5.4
   NH4(+) + L-aspartate(1-) <-> L-asparagine zwitterion + H2O  (intracellular)
   Genes: asnB

20. L-Alanine:NAD+ oxidoreductase (deaminating), EC 1.4.1.1
   H2O + L-alanine zwitterion + NAD(+) <-> H(+) + NADH(2-) + NH4(+) + pyruvate  (intracellular)
   Genes: SDE_RS06105

21. Succinate-semialdehyde:NAD+ oxidoreductase, EC 1.2.1.16, 1.2.1.24
   2 H(+) + NADH(2-) + succinate(2-) <-> 4-oxobutanoate + H2O + NAD(+)  (intracellular)
   Genes: SDE_RS08600 or SDE_RS10450 or SDE_RS11810

22. Succinate-semialdehyde:NADP+ oxidoreductase, EC 1.2.1.16, 1.2.1.79
   2 H(+) + succinate(2-) + NADPH <-> 4-oxobutanoate + H2O + NADP(+)  (intracellular)
   Genes: SDE_RS08600 or SDE_RS10450 or SDE_RS11810 or MetaCyc_GI2M_2295_MONOMER

23. Carbon-dioxide:ammonia ligase (ADP-forming,carbamate-phosphorylating), EC 6.3.4.16
   3 H(+) + carbamoyl phosphate(2-) + 2 ADP + phosphate <-> CO(2) + NH4(+) + H2O + 2 ATP  (intracellular)
   Genes: MetaCyc_GI2M_2741_MONOMER or MetaCyc_GI2M_2776_MONOMER

24. L-Alanine:glyoxylate aminotransferase, EC 2.6.1.44
   pyruvate + glycine <-> L-alanine zwitterion + glyoxylate  (intracellular)
   Genes: SDE_RS06105

25. L-alanine:oxaloacetate aminotransferase, EC 2.6.1.12
   pyruvate + L-aspartate(1-) <-> L-alanine zwitterion + oxaloacetate  (intracellular)
   Genes: SDE_RS06105

26. L-Citrulline:L-aspartate ligase (AMP-forming), EC 6.3.4.5
   H(+) + diphosphate(3-) + AMP + (N(omega)-L-arginino)succinate(1-) <-> L-citrulline zwitterion + ATP + L-aspartate(1-)  (intracellular)
   Genes: SDE_RS12680 or MetaCyc_GI2M_2461_MONOMER

27. 2-(Nomega-L-arginino)succinate arginine-lyase (fumarate-forming), EC 4.3.2.1
   L-argininium(1+) + fumarate(2-) <-> (N(omega)-L-arginino)succinate(1-)  (intracellular)
   Genes: argH or MetaCyc_GI2M_3687_MONOMER or MetaCyc_GI2M_3720_MONOMER

Subsystem: Alanine, aspartate and glutamate metabolism